Pathway: Metabolic pathways - Campylobacter pinnipediorum (part 4 of 5)
KEGG pathway cpin01100
Organism: Campylobacter pinnipediorum (Prokaryotes > Bacteria > Campylobacterota > Campylobacter)
The steps and any description are KEGG's general ones. This genome's genes are matched to them by orthology.

UDP-GalNAcA biosynthesis, UDP-GlcNAc => UDP-GalNAcA (module M01036, partly present):
1. UDP-N-acetyl-alpha-D-glucosamine <=> UDP-N-acetyl-2-amino-2-deoxy-D-glucuronate. UDP-N-acetyl-alpha-D-glucosamine + 2 NAD+ + H2O <=> UDP-N-acetyl-2-amino-2-deoxy-D-glucuronate + 2 NADH + 2 H+ (R00421, EC 1.1.1.136). Catalysed by UDP-N-acetyl-D-glucosamine/UDP-N-acetyl-D-galactosamine dehydrogenase: CPIN18020_0856.
2. UDP-N-acetyl-2-amino-2-deoxy-D-glucuronate <=> UDP-N-acetyl-D-galactosaminuronic acid. Reaction R08706. No gene is listed for this step.
3. From the substrate of step 1: UDP-N-acetyl-alpha-D-glucosamine <=> UDP-N-acetyl-D-galactosamine. Reaction R00418. No gene is listed for this step.
4. UDP-N-acetyl-D-galactosamine <=> UDP-N-acetyl-D-galactosaminuronic acid. UDP-N-acetyl-D-galactosamine + 2 NAD+ + H2O <=> UDP-N-acetyl-D-galactosaminuronic acid + 2 NADH + 2 H+ (R06894, EC 1.1.1.-). Catalysed by UDP-N-acetyl-D-glucosamine/UDP-N-acetyl-D-galactosamine dehydrogenase: CPIN18020_0856.

Further reactions:
  3-Oxopropanoate <=> 3-Hydroxypropanoate. 3-Hydroxypropanoate + NADP+ <=> 3-Oxopropanoate + NADPH + H+ (R09289, EC 1.1.1.-). Catalysed by 3-hydroxy acid dehydrogenase / malonic semialdehyde reductase: CPIN18020_0158.
  2-Hydroxymuconate <=> gamma-Oxalocrotonate (R03966, EC 5.3.2.6). Catalysed by 4-oxalocrotonate tautomerase: CPIN18020_1530.
  2-Hydroxy-5-methyl-cis,cis-muconate <=> 2-Oxo-5-methyl-cis-muconate (R05389, EC 5.3.2.6). Catalysed by 4-oxalocrotonate tautomerase: CPIN18020_1530.
  2-Oxoglutarate <=> L-Glutamate. L-Glutamate + NADP+ + H2O <=> 2-Oxoglutarate + Ammonia + NADPH + H+ (R00248, EC 1.4.1.4). Catalysed by glutamate dehydrogenase (NADP+): gdhA (CPIN18020_1550).
  D-Erythrose 4-phosphate + Glycerone phosphate <=> Sedoheptulose 1,7-bisphosphate. Sedoheptulose 1,7-bisphosphate <=> Glycerone phosphate + D-Erythrose 4-phosphate (R01829, EC 4.1.2.13). Catalysed by fructose-bisphosphate aldolase, class II: fbaA.
  5'-Methylthioadenosine <=> 5-Methylthio-D-ribose. 5'-Methylthioadenosine + H2O <=> Adenine + 5-Methylthio-D-ribose (R01401, EC 3.2.2.9). Catalysed by adenosylhomocysteine/aminodeoxyfutalosine nucleosidase: pfs.
  5'-Methylthioadenosine <=> S-Methyl-5-thio-D-ribose 1-phosphate. 5'-Methylthioadenosine + Orthophosphate <=> Adenine + S-Methyl-5-thio-D-ribose 1-phosphate (R01402, EC 2.4.2.28). Catalysed by purine-nucleoside/S-methyl-5'-thioadenosine phosphorylase / adenosine deaminase: CPIN18020_0954.
  trans-Anhydromevalonate 5-phosphate <=> Isopentenyl phosphate. trans-Anhydromevalonate 5-phosphate <=> Isopentenyl phosphate + CO2 (R12895, EC 4.1.1.126). Catalysed by flavin prenyltransferase: ubiX (CPIN18020_0742).
  Phosphoribosyl-AMP <=> 5-(5-Phospho-D-ribosylaminoformimino)-1-(5-phosphoribosyl)-imidazole-4-carboxamide. Phosphoribosyl-AMP + H2O <=> 5-(5-Phospho-D-ribosylaminoformimino)-1-(5-phosphoribosyl)-imidazole-4-carboxamide (R04037, EC 3.5.4.19). Catalysed by phosphoribosyl-AMP cyclohydrolase: CPIN18020_1526.
  3-(Imidazol-4-yl)-2-oxopropyl phosphate <=> L-Histidinol phosphate. L-Histidinol phosphate + 2-Oxoglutarate <=> 3-(Imidazol-4-yl)-2-oxopropyl phosphate + L-Glutamate (R03243, EC 2.6.1.9). Catalysed by histidinol-phosphate aminotransferase: hisC (CPIN18020_1474).
  alpha-D-Glucose 6-phosphate <=> beta-D-Glucose 6-phosphate (R02739, EC 5.3.1.9). Catalysed by glucose-6-phosphate isomerase: pgi.
  2-Phosphoglycolate <=> Glycolate. 2-Phosphoglycolate + H2O <=> Glycolate + Orthophosphate (R01334, EC 3.1.3.18). Catalysed by phosphoglycolate phosphatase: CPIN18020_0444, CPIN18020_0471.
  D-Ribulose 1-phosphate <=> Glycerone phosphate. D-Ribulose 1-phosphate <=> Glycerone phosphate + Glycolaldehyde (R12696, EC 4.1.2.17). Catalysed by L-fuculose-phosphate aldolase: CPIN18020_0972.
  Demethylmenaquinol <=> Menaquinol. Demethylmenaquinol + S-Adenosyl-L-methionine <=> Menaquinol + S-Adenosyl-L-homocysteine (R09736, EC 2.1.1.163). Catalysed by demethylmenaquinone methyltransferase / 2-methoxy-6-polyprenyl-1,4-benzoquinol methylase: ubiE (CPIN18020_1467).
  4-Hydroxybenzoate + all-trans-Polyprenyl diphosphate <=> 4-Hydroxy-3-polyprenylbenzoate. all-trans-Polyprenyl diphosphate + 4-Hydroxybenzoate <=> 4-Hydroxy-3-polyprenylbenzoate + Diphosphate (R05000, EC 2.5.1.39). Catalysed by 4-hydroxybenzoate polyprenyltransferase: ubiA (CPIN18020_0945).
  4-Hydroxy-3-polyprenylbenzoate <=> 2-Polyprenylphenol. 2-Polyprenylphenol + CO2 <=> 4-Hydroxy-3-polyprenylbenzoate (R04985, EC 4.1.1.98). Catalysed by 4-hydroxy-3-polyprenylbenzoate decarboxylase: menA (CPIN18020_0050); flavin prenyltransferase: ubiX.
  2-Methoxy-6-all-trans-polyprenyl-1,4-benzoquinol <=> 5-Methoxy-2-methyl-3-(all-trans-polyprenyl)benzene-1,4-diol. S-Adenosyl-L-methionine + 2-Methoxy-6-all-trans-polyprenyl-1,4-benzoquinol <=> S-Adenosyl-L-homocysteine + 5-Methoxy-2-methyl-3-(all-trans-polyprenyl)benzene-1,4-diol (R09737, EC 2.1.1.201). Catalysed by demethylmenaquinone methyltransferase / 2-methoxy-6-polyprenyl-1,4-benzoquinol methylase: ubiE.
  Coproporphyrin III <=> Fe-coproporphyrin III. Fe-coproporphyrin III + 2 H+ <=> Coproporphyrin III + Fe2+ (R11329, EC 4.99.1.9). Catalysed by protoporphyrin/coproporphyrin ferrochelatase: hemH.
  Nicotinate D-ribonucleotide <=> Deamino-NAD+. ATP + Nicotinate D-ribonucleotide <=> Diphosphate + Deamino-NAD+ (R03005, EC 2.7.7.18). Catalysed by nicotinate-nucleotide adenylyltransferase: nadD (CPIN18020_0693).
  Deamino-NAD+ <=> NAD+. ATP + Deamino-NAD+ + Ammonia <=> AMP + Diphosphate + NAD+ (R00189, EC 6.3.1.5). Catalysed by NAD+ synthase: nadE (CPIN18020_0650).
  (Z)-But-2-ene-1,2,3-tricarboxylate <=> (2S,3R)-3-Hydroxybutane-1,2,3-tricarboxylate. (2S,3R)-3-Hydroxybutane-1,2,3-tricarboxylate <=> (Z)-But-2-ene-1,2,3-tricarboxylate + H2O (R04425, EC 4.2.1.99). Catalysed by aconitate hydratase 2 / 2-methylisocitrate dehydratase: acnB.
  L-Leucine <=> 4-Methyl-2-oxopentanoate. L-Leucine + 2-Oxoglutarate <=> 4-Methyl-2-oxopentanoate + L-Glutamate (R01090, EC 2.6.1.42). Catalysed by branched-chain amino acid aminotransferase: ilvE.
  D-Mannose 6-phosphate <=> D-Mannose 1-phosphate (R01818, EC 5.4.2.8). Catalysed by phosphomannomutase / phosphoglucomutase: CPIN18020_0942.
  Oxaloacetate <=> L-Aspartate. L-Aspartate + 2-Oxoglutarate <=> Oxaloacetate + L-Glutamate (R00355, EC 2.6.1.1). Catalysed by aspartate aminotransferase: aspB (CPIN18020_0737).
  Coenzyme M 7-mercaptoheptanoylthreonine-phosphate heterodisulfide <=> Coenzyme B + Coenzyme M. Coenzyme B + Coenzyme M + 2 Reduced ferredoxin + 2 CO2 + 2 H+ <=> Coenzyme M 7-mercaptoheptanoylthreonine-phosphate heterodisulfide + 2 Oxidized ferredoxin + 2 Formate (R11944, EC 1.8.98.6). Catalysed by formate dehydrogenase (coenzyme F420) alpha subunit: fdhH (CPIN18020_0262).
  Anthraniloyl-CoA <=> 2-Methylquinolin-4-ol. Anthraniloyl-CoA + 2 Malonyl-CoA <=> 2-Methylquinolin-4-ol + 3 CO2 + 3 CoA (R12049, EC 2.3.1.-). Catalysed by acyl carrier protein: acpP (CPIN18020_0145), CPIN18020_1625.
  Hydroxylamine <=> Nitrite. Hydroxylamine + H2O + 4 Ferricytochrome c <=> Nitrite + 4 Ferrocytochrome c + 5 H+ (R10164, EC 1.7.2.6). Catalysed by hydroxylamine dehydrogenase: CPIN18020_1239.
  2-Oxo-3-hydroxy-4-phosphobutanoate <=> O-Phospho-4-hydroxy-L-threonine. O-Phospho-4-hydroxy-L-threonine + 2-Oxoglutarate <=> 2-Oxo-3-hydroxy-4-phosphobutanoate + L-Glutamate (R05085, EC 2.6.1.52). Catalysed by phosphoserine aminotransferase: serC.
  3-Ureidopropionate <=> beta-Alanine. 3-Ureidopropionate + H2O <=> beta-Alanine + CO2 + Ammonia (R00905, EC 3.5.1.6). Catalysed by beta-ureidopropionase / N-carbamoyl-L-amino-acid hydrolase: CPIN18020_0884.
  (R)-3-Ureidoisobutyrate <=> (R)-3-Amino-2-methylpropanoate. (R)-3-Ureidoisobutyrate + H2O <=> (R)-3-Amino-2-methylpropanoate + CO2 + Ammonia (R04666, EC 3.5.1.6). Catalysed by beta-ureidopropionase / N-carbamoyl-L-amino-acid hydrolase: CPIN18020_0884.
  L-Histidine <=> Urocanate. L-Histidine <=> Urocanate + Ammonia (R01168, EC 4.3.1.3). Catalysed by histidine ammonia-lyase: CPIN18020_1045.
  L-Threonine <=> 2-Oxobutanoate. L-Threonine <=> 2-Oxobutanoate + Ammonia (R00996, EC 4.3.1.19). Catalysed by threonine dehydratase: ilvA (CPIN18020_0162).
  S-Adenosyl-L-homocysteine <=> S-Ribosyl-L-homocysteine. S-Adenosyl-L-homocysteine + H2O <=> S-Ribosyl-L-homocysteine + Adenine (R00194, EC 3.2.2.9). Catalysed by adenosylhomocysteine/aminodeoxyfutalosine nucleosidase: pfs.
  7,8-Dihydroneopterin 3'-triphosphate <=> 6-Pyruvoyltetrahydropterin. 7,8-Dihydroneopterin 3'-triphosphate <=> 6-Pyruvoyltetrahydropterin + Triphosphate (R04286, EC 4.2.3.12). Catalysed by 6-pyruvoyltetrahydropterin/6-carboxytetrahydropterin synthase: queD.
  6-Amino-6-deoxyfutalosine <=> Futalosine. 6-Amino-6-deoxyfutalosine + H2O <=> Futalosine + Ammonia (R10695, EC 3.5.4.40). Catalysed by aminodeoxyfutalosine deaminase: CPIN18020_1137.
  Ammonia <=> L-Glutamine. ATP + L-Glutamate + Ammonia <=> ADP + Orthophosphate + L-Glutamine (R00253, EC 6.3.1.2). Catalysed by glutamine synthetase: glnA (CPIN18020_0579).
  1-(2-Carboxyphenylamino)-1-deoxy-D-ribulose 5-phosphate <=> Indoleglycerol phosphate. 1-(2-Carboxyphenylamino)-1-deoxy-D-ribulose 5-phosphate <=> Indoleglycerol phosphate + CO2 + H2O (R03508, EC 4.1.1.48). Catalysed by indole-3-glycerol phosphate synthase: trpC (CPIN18020_1163).
  (2R)-3-Sulfolactate <=> 3-Sulfopyruvate. (2R)-3-Sulfolactate + NAD+ <=> 3-Sulfopyruvate + NADH + H+ (R07136, EC 1.1.1.37). Catalysed by malate dehydrogenase: mdh.
  L-Tyrosine <=> 3-(4-Hydroxyphenyl)pyruvate. L-Tyrosine + 2-Oxoglutarate <=> 3-(4-Hydroxyphenyl)pyruvate + L-Glutamate (R00734, EC 2.6.1.1, 2.6.1.9). Catalysed by aspartate aminotransferase: aspB; histidinol-phosphate aminotransferase: hisC.
  1-Dephospho-KDO2-lipid A <=> 1-PEtN-KDO2-lipid A. Phosphatidylethanolamine + 1-Dephospho-KDO2-lipid A <=> Diacylglycerol + 1-PEtN-KDO2-lipid A (R12202, EC 2.7.8.43). Catalysed by lipid A ethanolaminephosphotransferase: CPIN18020_0024.
  L-Serine <=> Pyruvate. L-Serine <=> Pyruvate + Ammonia (R00220, EC 4.3.1.17, 4.3.1.19). Catalysed by L-serine dehydratase: sdaA (CPIN18020_1493); threonine dehydratase: ilvA.
  8-Amino-7-(carboxyamino)nonanoate <=> Dethiobiotin. 8-Amino-7-(carboxyamino)nonanoate + ATP <=> Dethiobiotin + ADP + Orthophosphate (R12934, EC 6.3.3.3). Catalysed by dethiobiotin synthetase: bioD.
  L-Arginine <=> Agmatine. L-Arginine <=> Agmatine + CO2 (R00566, EC 4.1.1.19). Catalysed by arginine decarboxylase: speA (CPIN18020_0738).
  (S)-Malate <=> Pyruvate + CO2. (S)-Malate + NADP+ <=> Pyruvate + CO2 + NADPH + H+ (R00216, EC 1.1.1.40). Catalysed by malate dehydrogenase (oxaloacetate-decarboxylating)(NADP+): mez (CPIN18020_0503).
  Sulfate <=> Adenylyl sulfate. ATP + Sulfate <=> Diphosphate + Adenylyl sulfate (R00529, EC 2.7.7.4). Catalysed by sulfate adenylyltransferase: sat (CPIN18020_0975).
  D-erythro-3-Methylmalate <=> 2-Oxobutanoate. 2-Oxobutanoate + CO2 + NADH + H+ <=> D-erythro-3-Methylmalate + NAD+ (R00994, EC 1.1.1.85). Catalysed by 3-isopropylmalate dehydrogenase: leuB.
  UDP-alpha-D-galactose <=> UDP-glucose. UDP-glucose <=> UDP-alpha-D-galactose (R00291, EC 5.1.3.2). Catalysed by UDP-glucose 4-epimerase: gne (CPIN18020_1054).
  1-Acyl-sn-glycerol 3-phosphate <=> Phosphatidate. Phosphatidate + CoA <=> 1-Acyl-sn-glycerol 3-phosphate + Acyl-CoA (R02241, EC 2.3.1.51). Catalysed by 1-acyl-sn-glycerol-3-phosphate acyltransferase: plsC (CPIN18020_0824).
  (S)-1-Pyrroline-5-carboxylate <=> L-Proline. L-Proline + NAD+ <=> (S)-1-Pyrroline-5-carboxylate + NADH + H+ (R01248, EC 1.5.1.2). Catalysed by pyrroline-5-carboxylate reductase: proC.
  Chorismate <=> Prephenate (R01715, EC 5.4.99.5). Catalysed by chorismate mutase / prephenate dehydratase: pheA (CPIN18020_1475).
  Prephenate <=> Phenylpyruvate. Prephenate <=> Phenylpyruvate + H2O + CO2 (R01373, EC 4.2.1.51). Catalysed by chorismate mutase / prephenate dehydratase: pheA.
  Phenylpyruvate <=> L-Phenylalanine. L-Phenylalanine + 2-Oxoglutarate <=> Phenylpyruvate + L-Glutamate (R00694, EC 2.6.1.1, 2.6.1.9). Catalysed by aspartate aminotransferase: aspB; histidinol-phosphate aminotransferase: hisC.
  L-Arogenate <=> L-Phenylalanine. L-Arogenate <=> L-Phenylalanine + H2O + CO2 (R00691, EC 4.2.1.51). Catalysed by chorismate mutase / prephenate dehydratase: pheA.
  D-Glucose 1-phosphate <=> D-Glucose 6-phosphate (R08639, EC 5.4.2.2). Catalysed by phosphomannomutase / phosphoglucomutase: CPIN18020_0942.
  Hexadecanoic acid <=> Palmitoyl-CoA. ATP + Hexadecanoic acid + CoA <=> AMP + Palmitoyl-CoA + Diphosphate (R01280, EC 6.2.1.3). Catalysed by long-chain-fatty-acid---CoA ligase: CPIN18020_1579.
  Ubiquinone + NADH + H+ => Ubiquinol + NAD+. Ubiquinone + NADH + H+ + 4 H+ <=> Ubiquinol + NAD+ + 4 H+ (R11945, EC 7.1.1.2). Catalysed by NADH-quinone oxidoreductase subunit F: CPIN18020_0270.
  D-Ribose 5-phosphate <=> 5-Phospho-alpha-D-ribose 1-diphosphate. ATP + D-Ribose 5-phosphate <=> AMP + 5-Phospho-alpha-D-ribose 1-diphosphate (R01049, EC 2.7.6.1). Catalysed by ribose-phosphate pyrophosphokinase: prs (CPIN18020_0515).
  Malonyl-[acyl-carrier protein] + Hexadecanoyl-[acp] <=> 3-Oxostearoyl-[acp]. Hexadecanoyl-[acp] + Malonyl-[acyl-carrier protein] <=> 3-Oxostearoyl-[acp] + Acyl-carrier protein + CO2 (R07762, EC 2.3.1.179). Catalysed by 3-oxoacyl-[acyl-carrier-protein] synthase II: fabF.
  3-Oxostearoyl-[acp] <=> (3R)-3-Hydroxyoctadecanoyl-[acyl-carrier protein]. 3-Oxostearoyl-[acp] + NADPH + H+ <=> (3R)-3-Hydroxyoctadecanoyl-[acyl-carrier protein] + NADP+ (R07763, EC 1.1.1.100). Catalysed by 3-oxoacyl-[acyl-carrier protein] reductase: fabG.
  (3R)-3-Hydroxyoctadecanoyl-[acyl-carrier protein] <=> (2E)-Octadecenoyl-[acp]. (3R)-3-Hydroxyoctadecanoyl-[acyl-carrier protein] <=> (2E)-Octadecenoyl-[acp] + H2O (R07764, EC 2.3.1.-, 4.2.1.-). Catalysed by 3-hydroxyacyl-[acyl-carrier-protein] dehydratase: fabZ.
  (2E)-Octadecenoyl-[acp] <=> Octadecanoyl-[acyl-carrier protein]. (2E)-Octadecenoyl-[acp] + NADH + H+ <=> Octadecanoyl-[acyl-carrier protein] + NAD+ (R07765, EC 1.3.1.9). Catalysed by enoyl-[acyl-carrier protein] reductase I: fabI.
  CoA <=> Acyl-carrier protein. CoA + Apo-[acyl-carrier protein] <=> Adenosine 3',5'-bisphosphate + Acyl-carrier protein (R01625, EC 2.7.8.7). Catalysed by holo-[acyl-carrier protein] synthase: acpS (CPIN18020_0462).
  Propanoyl-CoA <=> Propanoyl phosphate. Propanoyl-CoA + Orthophosphate <=> Propanoyl phosphate + CoA (R00921, EC 2.3.1.8). Catalysed by phosphate acetyltransferase: pta.
  Fumarate <=> L-Aspartate. L-Aspartate <=> Fumarate + Ammonia (R00490, EC 4.3.1.1). Catalysed by aspartate ammonia-lyase: aspA (CPIN18020_1133).
  L-Glutamate <=> L-Glutamine. L-Glutamine + H2O <=> L-Glutamate + Ammonia (R00256, EC 3.5.1.2, 6.3.5.5). Catalysed by carbamoyl-phosphate synthase large subunit: carB; carbamoyl-phosphate synthase small subunit: carA; phosphoribosylformylglycinamidine synthase subunit PurQ / glutaminase: purQ.
  L-Glutamate <=> D-Glutamate (R00260, EC 5.1.1.3). Catalysed by glutamate racemase: murI (CPIN18020_0794).
  (4R)-4-Hydroxy-2-oxoglutarate <=> L-erythro-4-Hydroxyglutamate. L-erythro-4-Hydroxyglutamate + 2-Oxoglutarate <=> (4R)-4-Hydroxy-2-oxoglutarate + L-Glutamate (R05052, EC 2.6.1.1). Catalysed by aspartate aminotransferase: aspB.
  (4R)-4-Hydroxy-2-oxoglutarate <=> L-erythro-4-Hydroxyglutamate. D-Aspartate + (4R)-4-Hydroxy-2-oxoglutarate <=> Oxaloacetate + L-erythro-4-Hydroxyglutamate (R05053, EC 2.6.1.21). Catalysed by D-alanine transaminase: CPIN18020_0938.
  Pyridoxine <=> Pyridoxine phosphate. ATP + Pyridoxine <=> ADP + Pyridoxine phosphate (R01909, EC 2.7.1.35). Catalysed by pyridoxine kinase: pdxK (CPIN18020_0517).
  Ammonia <=> Hydroxylamine. Ammonia + NAD+ + H2O <=> Hydroxylamine + NADH + H+ (R00143, EC 1.7.99.1). Catalysed by hydroxylamine reductase: CPIN18020_0039.
  alpha-Aminopropiononitrile <=> Alanine. alpha-Aminopropiononitrile + 2 H2O <=> Alanine + Ammonia (R03542, EC 3.5.5.1). Catalysed by nitrilase: CPIN18020_1654.
  gamma-Amino-gamma-cyanobutanoate <=> Glutamate. gamma-Amino-gamma-cyanobutanoate + 2 H2O <=> Glutamate + Ammonia (R01887, EC 3.5.5.1). Catalysed by nitrilase: CPIN18020_1654.
  Pyruvate <=> (S)-Lactate. (S)-Lactate + 2 Ferricytochrome c <=> Pyruvate + 2 Ferrocytochrome c + 2 H+ (R00196, EC 1.1.2.3). Catalysed by L-lactate dehydrogenase (cytochrome): lctD (CPIN18020_1014).
  L-Cysteate <=> 3-Sulfopyruvate. L-Cysteate + 2-Oxoglutarate <=> 3-Sulfopyruvate + L-Glutamate (R02433, EC 2.6.1.1). Catalysed by aspartate aminotransferase: aspB.
  Pyruvate <=> D-Alanine. D-Alanine + 2-Oxoglutarate <=> Pyruvate + D-Glutamate (R01148, EC 2.6.1.21). Catalysed by D-alanine transaminase: CPIN18020_0938.
  D-Alanine <=> D-Alanyl-D-alanine. ATP + 2 D-Alanine <=> ADP + Orthophosphate + D-Alanyl-D-alanine (R01150, EC 6.3.2.4). Catalysed by D-alanine-D-alanine ligase: ddlA (CPIN18020_0627).
  Pyruvate <=> D-Alanine. D-Amino acid + Pyruvate <=> 2-Oxo acid + D-Alanine (R01344, EC 2.6.1.21). Catalysed by D-alanine transaminase: CPIN18020_0938.
  3-Sulfinylpyruvate <=> 3-Sulfino-L-alanine. 3-Sulfino-L-alanine + 2-Oxoglutarate <=> 3-Sulfinylpyruvate + L-Glutamate (R02619, EC 2.6.1.1). Catalysed by aspartate aminotransferase: aspB.
  L-Cysteine + [Enzyme]-cysteine <=> [Enzyme]-S-sulfanylcysteine. [Enzyme]-cysteine + L-Cysteine <=> [Enzyme]-S-sulfanylcysteine + L-Alanine (R07460, EC 2.8.1.7). Catalysed by cysteine desulfurase: iscS (CPIN18020_0165).
  Mercaptopyruvate <=> L-Cysteine. L-Cysteine + 2-Oxoglutarate <=> Mercaptopyruvate + Glutamate (R00896, EC 2.6.1.1). Catalysed by aspartate aminotransferase: aspB.
  Methylglyoxal <=> Hydroxyacetone. Methylglyoxal + NADPH + H+ <=> Hydroxyacetone + NADP+ (R02528, EC 1.1.1.-). Catalysed by NADP-dependent alcohol dehydrogenase: CPIN18020_0528.
  Phosphoenolpyruvate <=> Pyruvate. Nucleoside triphosphate + Pyruvate <=> NDP + Phosphoenolpyruvate (R02320, EC 2.7.1.40). Catalysed by pyruvate kinase: pykF.
  Oxaloacetate <=> Pyruvate. Oxaloacetate + 2 Sodium cation <=> Pyruvate + CO2 + 2 Sodium cation (R12212, EC 7.2.4.2). Catalysed by oxaloacetate decarboxylase (Na+ extruding) subunit gamma: oadG (CPIN18020_1010); carboxybiotin decarboxylase: oadB (CPIN18020_1008).
  D-Glutamate <=> D-Glutamine. D-Glutamine + H2O <=> D-Glutamate + Ammonia (R01579, EC 3.5.1.2). Catalysed by phosphoribosylformylglycinamidine synthase subunit PurQ / glutaminase: purQ.
  (9Z,12Z,15Z)-Octadecatrienoic acid <=> Phosphatidylcholine. Phosphatidylcholine + H2O <=> 1-Acyl-sn-glycero-3-phosphocholine + (9Z,12Z,15Z)-Octadecatrienoic acid (R07859, EC 3.1.1.4). Catalysed by phospholipase A1/A2: pldA1 (CPIN18020_0295), pldA2 (CPIN18020_0510).
  (9Z,12Z,15Z)-Octadecatrienoic acid <=> Phosphatidylcholine. Phosphatidylcholine + H2O <=> 2-Acyl-sn-glycero-3-phosphocholine + (9Z,12Z,15Z)-Octadecatrienoic acid (R07860, EC 3.1.1.32). Catalysed by phospholipase A1/A2: pldA1, pldA2.
  D-Phenylalanine <=> Phenylpyruvate. D-Phenylalanine + 2-Oxoglutarate <=> Phenylpyruvate + D-Glutamate (R01582, EC 2.6.1.21). Catalysed by D-alanine transaminase: CPIN18020_0938.
  Itaconate <=> Itaconyl-CoA. ATP + Itaconate + CoA <=> ADP + Orthophosphate + Itaconyl-CoA (R02404, EC 6.2.1.5). Catalysed by succinyl-CoA synthetase alpha subunit: sucD; succinyl-CoA synthetase beta subunit: sucC.
  GTP <=> Guanosine 3'-diphosphate 5'-triphosphate. ATP + GTP <=> AMP + Guanosine 3'-diphosphate 5'-triphosphate (R00429, EC 2.7.6.5). Catalysed by GTP diphosphokinase / guanosine-3',5'-bis(diphosphate) 3'-diphosphatase: spoT (CPIN18020_1404); GTP pyrophosphokinase: CPIN18020_0341.
  Guanosine 3'-diphosphate 5'-triphosphate <=> Guanosine 3',5'-bis(diphosphate). Guanosine 3'-diphosphate 5'-triphosphate + H2O <=> Guanosine 3',5'-bis(diphosphate) + Orthophosphate (R03409, EC 3.6.1.11, 3.6.1.40). Catalysed by exopolyphosphatase / guanosine-5'-triphosphate,3'-diphosphate pyrophosphatase: gppA (CPIN18020_0622), CPIN18020_1159.
  Guanosine 3',5'-bis(diphosphate) <=> GDP. Guanosine 3',5'-bis(diphosphate) + H2O <=> GDP + Diphosphate (R00336, EC 3.1.7.2). Catalysed by GTP diphosphokinase / guanosine-3',5'-bis(diphosphate) 3'-diphosphatase: spoT.
  GDP <=> GTP. GTP + Pyruvate <=> GDP + Phosphoenolpyruvate (R00430, EC 2.7.1.40). Catalysed by pyruvate kinase: pykF.
  3',5'-Cyclic GMP <=> GMP. 3',5'-Cyclic GMP + H2O <=> GMP (R01234, EC 3.1.4.17). Catalysed by 3',5'-cyclic-nucleotide phosphodiesterase: CPIN18020_1049.
  Guanine <=> GMP. GMP + Diphosphate <=> Guanine + 5-Phospho-alpha-D-ribose 1-diphosphate (R01229, EC 2.4.2.22). Catalysed by xanthine phosphoribosyltransferase: CPIN18020_0479.
  Xanthine <=> Xanthosine 5'-phosphate. Xanthosine 5'-phosphate + Diphosphate <=> Xanthine + 5-Phospho-alpha-D-ribose 1-diphosphate (R02142, EC 2.4.2.22). Catalysed by xanthine phosphoribosyltransferase: CPIN18020_0479.
  Xanthosine 5'-phosphate <=> Xanthosine. Xanthosine 5'-phosphate + H2O <=> Xanthosine + Orthophosphate (R02719, EC 3.1.3.5). Catalysed by 5'/3'-nucleotidase: surE.
  dGTP <=> dGMP. dGTP + H2O <=> dGMP + Diphosphate (R01855, EC 3.6.1.-). Catalysed by XTP/dITP diphosphohydrolase: CPIN18020_1499.
  Deoxyguanosine <=> dGMP. dGMP + H2O <=> Deoxyguanosine + Orthophosphate (R01968, EC 3.1.3.5). Catalysed by 5'/3'-nucleotidase: surE.
  GTP <=> dGTP. GTP + Formate <=> dGTP + CO2 + H2O (R11633, EC 1.1.98.6). Catalysed by ribonucleoside-triphosphate reductase (formate): nrdD2 (CPIN18020_0026).
  Tetrahydrofolate <=> 10-Formyltetrahydrofolate. 10-Formyltetrahydrofolate + H2O <=> Formate + Tetrahydrofolate (R00944, EC 3.5.1.10). Catalysed by formyltetrahydrofolate deformylase: purU (CPIN18020_0763).
  Folinic acid <=> 5,10-Methenyltetrahydrofolate. ATP + Folinic acid + H+ <=> ADP + Orthophosphate + 5,10-Methenyltetrahydrofolate (R02301, EC 6.3.3.2). Catalysed by 5-formyltetrahydrofolate cyclo-ligase: CPIN18020_0704.
  Tetrahydrofolate <=> 10-Formyltetrahydrofolate. L-Methionyl-tRNA + 10-Formyltetrahydrofolate <=> Tetrahydrofolate + N-Formylmethionyl-tRNA (R03940, EC 2.1.2.9). Catalysed by methionyl-tRNA formyltransferase: CPIN18020_0361, fmt (CPIN18020_1219), CPIN18020_1627.
  Tetrahydrofolate <=> 5,10-Methenyltetrahydrofolate. 5'-Phosphoribosylglycinamide + 5,10-Methenyltetrahydrofolate + H2O <=> 5'-Phosphoribosyl-N-formylglycinamide + Tetrahydrofolate (R04326, EC 2.1.2.2). Catalysed by phosphoribosylglycinamide formyltransferase 1: purN.
  Hydrogen sulfide <=> Thiosulfate. Thiosulfate + Menaquinol <=> Sulfite + Hydrogen sulfide + Menaquinone (R10149, EC 1.8.5.5). Catalysed by thiosulfate reductase / polysulfide reductase chain A: CPIN18020_0457.
  Adenylyl sulfate <=> P1,P4-Bis(5'-adenosyl)tetraphosphate. Adenylyl sulfate + ATP <=> Sulfate + P1,P4-Bis(5'-adenosyl)tetraphosphate (R01618, EC 2.7.7.53). Catalysed by ATP adenylyltransferase: CPIN18020_1162.
  Adenosine <=> Adenine. Adenosine + Orthophosphate <=> Adenine + alpha-D-Ribose 1-phosphate (R01561, EC 2.4.2.1). Catalysed by purine-nucleoside/S-methyl-5'-thioadenosine phosphorylase / adenosine deaminase: CPIN18020_0954.
  AMP <=> Adenine. AMP + Diphosphate <=> Adenine + 5-Phospho-alpha-D-ribose 1-diphosphate (R00190, EC 2.4.2.7). Catalysed by adenine phosphoribosyltransferase: apt (CPIN18020_1295).
  P1,P4-Bis(5'-adenosyl)tetraphosphate <=> ADP. ADP + ATP <=> Orthophosphate + P1,P4-Bis(5'-adenosyl)tetraphosphate (R00126, EC 2.7.7.53). Catalysed by ATP adenylyltransferase: CPIN18020_1162.
  3',5'-Cyclic AMP <=> AMP. 3',5'-Cyclic AMP + H2O <=> AMP (R00191, EC 3.1.4.17). Catalysed by 3',5'-cyclic-nucleotide phosphodiesterase: CPIN18020_1049.
  dATP <=> dADP. dATP + Pyruvate <=> dADP + Phosphoenolpyruvate (R01138, EC 2.7.1.40). Catalysed by pyruvate kinase: pykF.
  dADP <=> dAMP. ATP + dAMP <=> ADP + dADP (R01547, EC 2.7.4.3). Catalysed by adenylate kinase: adk.
  dAMP <=> Deoxyadenosine. dAMP + H2O <=> Deoxyadenosine + Orthophosphate (R02088, EC 3.1.3.5). Catalysed by 5'/3'-nucleotidase: surE.
  ATP <=> dATP. ATP + Formate <=> dATP + CO2 + H2O (R11634, EC 1.1.98.6). Catalysed by ribonucleoside-triphosphate reductase (formate): nrdD2.
  1-(5'-Phosphoribosyl)-5-amino-4-imidazolecarboxamide <=> 5-Amino-4-imidazolecarboxyamide. 1-(5'-Phosphoribosyl)-5-amino-4-imidazolecarboxamide + Diphosphate <=> 5-Amino-4-imidazolecarboxyamide + 5-Phospho-alpha-D-ribose 1-diphosphate (R04378, EC 2.4.2.7). Catalysed by adenine phosphoribosyltransferase: apt.
  Dimethylallyl diphosphate <=> tRNA containing 6-isopentenyladenosine. Dimethylallyl diphosphate + tRNA adenine <=> Diphosphate + tRNA containing 6-isopentenyladenosine (R01122, EC 2.5.1.75). Catalysed by tRNA dimethylallyltransferase: miaA (CPIN18020_0946).
  D-Fructose 1-phosphate <=> Glycerone phosphate. D-Fructose 1-phosphate <=> Glycerone phosphate + D-Glyceraldehyde (R02568, EC 4.1.2.13). Catalysed by fructose-bisphosphate aldolase, class II: fbaA.
  CTP <=> CMP. CTP + H2O <=> CMP + Diphosphate (R00515, EC 3.6.1.-). Catalysed by nucleoside triphosphate pyrophosphatase: maf (CPIN18020_0411).
  CMP <=> Cytidine. CMP + H2O <=> Cytidine + Orthophosphate (R00511, EC 3.1.3.5). Catalysed by 5'/3'-nucleotidase: surE.
  dCTP <=> dUTP. dCTP + H2O <=> dUTP + Ammonia (R02325, EC 3.5.4.13). Catalysed by dCTP deaminase: dcd (CPIN18020_0089).
  dUDP <=> dUMP. ATP + dUMP <=> ADP + dUDP (R02098, EC 2.7.4.9). Catalysed by dTMP kinase: tmk.
  dUTP <=> UTP. UTP + Formate <=> dUTP + CO2 + H2O (R11635, EC 1.1.98.6). Catalysed by ribonucleoside-triphosphate reductase (formate): nrdD2.
  CTP <=> dCTP. CTP + Formate <=> dCTP + CO2 + H2O (R11636, EC 1.1.98.6). Catalysed by ribonucleoside-triphosphate reductase (formate): nrdD2.
  Glutaconyl-1-CoA <=> Crotonoyl-CoA. Glutaconyl-1-CoA <=> Crotonoyl-CoA + CO2 (R03028, EC 1.3.8.6, 7.2.4.5). Catalysed by carboxybiotin decarboxylase: oadB.
  D-Lysine <=> 6-Amino-2-oxohexanoate. D-Lysine + 2-Oxo acid <=> 6-Amino-2-oxohexanoate + D-Amino acid (R02851, EC 2.6.1.21). Catalysed by D-alanine transaminase: CPIN18020_0938.
  L-Serine <=> Dehydroalanine. L-Serine <=> Dehydroalanine + H2O (R00590, EC 4.3.1.17). Catalysed by L-serine dehydratase: sdaA.
  L-Serine <=> 5,10-Methylenetetrahydromethanopterin. L-Serine + 5,6,7,8-Tetrahydromethanopterin <=> 5,10-Methylenetetrahydromethanopterin + Glycine + H2O (R09099, EC 2.1.2.1). Catalysed by glycine hydroxymethyltransferase: glyA.
